# Phosphatidylcholine Biosynthesis PC(20:1(11Z)/15:0) (SMP0014594, PW015465)

Organism: Homo sapiens
Category: Metabolic

## Reactions and transport
1. PS(20:1(11Z)/15:0) => PE(20:1(11Z)/15:0) + Carbon dioxide; catalyst: Phosphatidylserine decarboxylase proenzyme (PISD)
2. PE(20:1(11Z)/15:0) + S-Adenosylmethionine => S-Adenosylhomocysteine + PE-NMe(20:1(11Z)/15:0); catalyst: Phosphatidylethanolamine N-methyltransferase (PEMT)
3. PE-NMe(20:1(11Z)/15:0) + S-Adenosylmethionine => S-Adenosylhomocysteine + PE-NMe2(20:1(11Z)/15:0); catalyst: Phosphatidylethanolamine N-methyltransferase (PEMT); EC 2.1.1.71
4. PE-NMe2(20:1(11Z)/15:0) + S-Adenosylmethionine => PC(20:1(11Z)/15:0) + S-Adenosylhomocysteine; catalyst: Phosphatidylethanolamine N-methyltransferase (PEMT); EC 2.1.1.71
5. Ethanolamine + Adenosine triphosphate => Adenosine diphosphate + Hydrogen Ion + O-Phosphoethanolamine; catalyst: Choline kinase alpha (CHKA); EC 2.7.1.82
6. Cytidine triphosphate + O-Phosphoethanolamine => CDP-Ethanolamine + Pyrophosphate; catalyst: Ethanolamine-phosphate cytidylyltransferase (PCYT2); EC 2.7.7.14
7. CDP-Ethanolamine + DG(20:1(11Z)/15:0/0:0) => Cytidine monophosphate + PE(20:1(11Z)/15:0); catalyst: Choline/ethanolaminephosphotransferase 1 (CEPT1)
8. Choline + Adenosine triphosphate => Adenosine diphosphate + Phosphorylcholine; catalyst: Choline kinase alpha (CHKA)
9. Cytidine triphosphate + Phosphorylcholine => CDP-Choline + Pyrophosphate; catalyst: Choline-phosphate cytidylyltransferase A (PCYT1A); EC 2.7.7.15
10. CDP-Choline + DG(20:1(11Z)/15:0/0:0) => Cytidine monophosphate + PC(20:1(11Z)/15:0) + Hydrogen Ion; catalyst: Choline/ethanolaminephosphotransferase 1 (CEPT1)

## Proteins
Phosphatidylethanolamine N-methyltransferase (PEMT, Q9UBM1); Phosphatidylserine decarboxylase proenzyme (PISD, Q9UG56); Ethanolamine-phosphate cytidylyltransferase (PCYT2, Q99447); Choline/ethanolaminephosphotransferase 1 (CEPT1, Q9Y6K0); Choline kinase alpha (CHKA, P35790); Choline-phosphate cytidylyltransferase A (PCYT1A, P49585)

## Metabolites
Adenosine diphosphate; Adenosine triphosphate; CDP-Choline; CDP-Ethanolamine; Carbon dioxide; Choline; Cytidine monophosphate; Cytidine triphosphate; DG(20:1(11Z)/15:0/0:0); Ethanolamine; Hydrogen Ion; O-Phosphoethanolamine; PC(20:1(11Z)/15:0); PE(20:1(11Z)/15:0); PE-NMe(20:1(11Z)/15:0); PE-NMe2(20:1(11Z)/15:0); PS(20:1(11Z)/15:0); Phosphorylcholine; Pyrophosphate; S-Adenosylhomocysteine; S-Adenosylmethionine

## Summary
Phosphatidylcholines (PC) are a class of phospholipids that incorporate a phosphocholine headgroup into a diacylglycerol backbone. They are the most abundant phospholipid in eukaryotic cell membranes and has both structural and signalling roles. In eukaryotes, there exist two phosphatidylcholine biosynthesis pathways: the Kennedy pathway and the methylation pathway. The Kennedy pathway begins with the direct phosphorylation of free choline into phosphocholine followed by conversion into CDP-choline and subsequently phosphatidylcholine. It is the major synthesis route in animals. The methylation pathway involves the 3 successive methylations of phosphatidylethanolamine to form phosphatidylcholine. The first reaction of the Kennedy pathway involves the cytosol-localized enzyme choline/ethanolamine kinase catalyzing the conversion of choline into phosphocholine. Second, choline-phosphate cytidylyltransferase, localized to the endoplasmic reticulum membrane, catalyzes the conversion of phosphocholine to CDP-choline. Last, choline/ethanolaminephosphotransferase catalyzes phosphatidylcholine biosynthesis from CDP-choline. It requires either magnesium or manganese ions as cofactors. A parallel Kennedy pathway forms phosphatidylethanolamine from ethanolamine - the only difference being a different enzyme, ethanolamine-phosphate cytidylyltransferase, catalyzing the second step. Phosphatidylethanolamine is also synthesized from phosphatidylserine in the mitochondrial membrane by phosphatidylserine decarboxylase. Phosphatidylethanolamine funnels into the methylation pathway in which phosphatidylethanolamine N-methyltransferase (PEMT) then catalyzes three sequential N-methylation steps to convert phosphatidylethanolamine to phosphatidylcholine. PEMT uses S-adenosyl-L-methionine as a methyl donor.

## References
PMID 19915674, PMID 22791820, PMID 10893425, PMID 24387990, PMID 24387991, PMID 7918629, PMID 9083101, PMID 14702039